Iron uptake and metabolism in an organism or community that the file does not name
Subsystem of SRR9220216.asm1 (Gibbons-Lab/2021_microbiome_course_data), a genome-scale metabolic model of an organism or community that the file does not name. It holds 7 reactions and 9 genes.
The model file names no subsystems; reactions are grouped by the subsystem or pathway that their identifiers have in BiGG, VMH, KEGG or MetaCyc, so a group may be only a fragment of its pathway.

1. Iron transport from ferric dicitrate via ABC system  periplasm
   ATP [cytosol] + Fe(III)dicitrate [periplasm] + H2O [cytosol] -> ADP [cytosol] + Fe(III)dicitrate [cytosol] + H+ [cytosol] + Phosphate [cytosol]
   Genes: k141_28_18 or (k141_20_33 and k141_20_34)

2. Ferric dicitrate chelation
   2 Citrate + Iron (Fe3+) <-> Fe(III)dicitrate  (cytosol)
   Genes: none (spontaneous)

3. Ferric dicitrate reductase  fmn
   2 Fe(III)dicitrate + Reduced FMN -> 4 Citrate + 2 Fe2+ + FMN C17H19N4O9P + 2 H+  (cytosol)
   Genes: k141_9_26

4. Ferrypioverdine  Pputida specific  Ton dependent transport
   Ferrypyoverdine P putida KT2440 specific [extracellular space] + H+ [periplasm] -> Ferrypyoverdine P putida KT2440 specific [periplasm] + H+ [cytosol]
   Genes: k141_120_18 and k141_120_19 and k141_230_42

5. Ferrypyoverdine  dissociation reduction  Pputida specific
   2 Ferrypyoverdine P putida KT2440 specific + Reduced pyrroloquinoline-quinone <-> 2 Fe2+ + 2 H+ + Pyrroloquinoline-quinone + 2 Pyoverdine P putida specific  (periplasm)

6. Pyoverdine export system
   ATP [cytosol] + H2O [cytosol] + Pyoverdine P putida specific [periplasm] -> ADP [cytosol] + H+ [cytosol] + Phosphate [cytosol] + Pyoverdine P putida specific [extracellular space]
   Genes: k141_261_22 and k141_265_37

7. Ferripyoverdine complex formation  P putida KT2440 specific
   Iron (Fe3+) + Pyoverdine P putida specific <-> Ferrypyoverdine P putida KT2440 specific  (extracellular space)
   Genes: none (spontaneous)